GCA_900200035.1 (dienerlab/2026_strain_course): pyruvate fermentation to butanol I
Organism: an organism or community that the file does not name
52 reactions and 27 genes.

1. Ethanol:NADP+ oxidoreductase, EC 1.1.1.2
   NADP + Ethanol ⇌ H+ + NADPH + Acetaldehyde  (cytosol)
   Genes: FZTC01000006_1_37 or FZTC01000010_1_146 or FZTC01000010_1_87 or FZTC01000012_1_157 or FZTC01000014_1_18 or FZTC01000017_1_269 or FZTC01000018_1_22 or FZTC01000019_1_787 or FZTC01000022_1_271 or FZTC01000022_1_315 or FZTC01000023_1_36 or FZTC01000034_1_175 or FZTC01000034_1_176

2. Succinyl-CoA:acetyl-CoA C-acyltransferase, EC 2.3.1.16, 2.3.1.9
   CoA + 3-Oxoadipyl-CoA → Acetyl-CoA + Succinyl-CoA  (cytosol)
   Genes: FZTC01000007_1_82 or FZTC01000019_1_107 or FZTC01000019_1_573 or FZTC01000022_1_259 or FZTC01000023_1_88 or FZTC01000034_1_29

3. Acetyl-CoA:acetyl-CoA C-acetyltransferase, EC 2.3.1.16, 2.3.1.9
   2 Acetyl-CoA ⇌ CoA + Acetoacetyl-CoA  (cytosol)
   Genes: FZTC01000007_1_82 or FZTC01000019_1_107 or FZTC01000019_1_573 or FZTC01000022_1_259 or FZTC01000023_1_88 or FZTC01000034_1_29

4. (S)-3-Hydroxybutanoyl-CoA:NAD+ oxidoreductase, EC 1.1.1.35
   NAD + (S)-3-Hydroxybutyryl-CoA ⇌ H+ + NADH + Acetoacetyl-CoA  (cytosol)
   Genes: FZTC01000007_1_83 or FZTC01000019_1_105 or FZTC01000022_1_258

5. acetyl-CoA:propanoyl-CoA 2-C-acetyltransferase, EC 2.3.1.16, 2.3.1.9
   Acetyl-CoA + Propionyl-CoA ⇌ CoA + 2-Methylacetoacetyl-CoA  (cytosol)
   Genes: FZTC01000007_1_82 or FZTC01000019_1_107 or FZTC01000019_1_573 or FZTC01000022_1_259 or FZTC01000023_1_88 or FZTC01000034_1_29

6. butanoyl-CoA:acetyl-CoA C-butanoyltransferase, EC 2.3.1.16, 2.3.1.9
   Acetyl-CoA + Butyryl-CoA ⇌ CoA + 3-Oxohexanoyl-CoA  (cytosol)
   Genes: FZTC01000007_1_82 or FZTC01000019_1_107 or FZTC01000019_1_573 or FZTC01000022_1_259 or FZTC01000023_1_88 or FZTC01000034_1_29

7. (S)-Hydroxyhexanoyl-CoA:NAD+ oxidoreductase, EC 1.1.1.35
   NAD + (S)-Hydroxyhexanoyl-CoA ⇌ H+ + NADH + 3-Oxohexanoyl-CoA  (cytosol)
   Genes: FZTC01000007_1_83 or FZTC01000019_1_105 or FZTC01000022_1_258

8. Octanoyl-CoA:acetyl-CoA C-acyltransferase, EC 2.3.1.16, 2.3.1.9
   Acetyl-CoA + Octanoyl-CoA ⇌ CoA + 3-Oxodecanoyl-CoA  (cytosol)
   Genes: FZTC01000007_1_82 or FZTC01000019_1_107 or FZTC01000019_1_573 or FZTC01000022_1_259 or FZTC01000023_1_88 or FZTC01000034_1_29

9. (S)-Hydroxydecanoyl-CoA:NAD+ oxidoreductase, EC 1.1.1.35
   NAD + (S)-Hydroxydecanoyl-CoA ⇌ H+ + NADH + 3-Oxodecanoyl-CoA  (cytosol)
   Genes: FZTC01000007_1_83 or FZTC01000019_1_105 or FZTC01000022_1_258

10. myristoyl-CoA:acetylCoA C-myristoyltransferase, EC 2.3.1.16, 2.3.1.9
   Acetyl-CoA + Myristoyl-CoA ⇌ CoA + 3-Oxopalmitoyl-CoA  (cytosol)
   Genes: FZTC01000007_1_82 or FZTC01000019_1_107 or FZTC01000019_1_573 or FZTC01000022_1_259 or FZTC01000023_1_88 or FZTC01000034_1_29

11. (S)-3-Hydroxyhexadecanoyl-CoA:NAD+ oxidoreductase, EC 1.1.1.35
   NAD + (S)-3-Hydroxyhexadecanoyl-CoA ⇌ H+ + NADH + 3-Oxopalmitoyl-CoA  (cytosol)
   Genes: FZTC01000007_1_83 or FZTC01000019_1_105 or FZTC01000022_1_258

12. Decanoyl-CoA:acetyl-CoA C-acyltransferase, EC 2.3.1.16, 2.3.1.9
   Acetyl-CoA + Decanoyl-CoA ⇌ CoA + 3-Oxododecanoyl-CoA  (cytosol)
   Genes: FZTC01000007_1_82 or FZTC01000019_1_107 or FZTC01000019_1_573 or FZTC01000022_1_259 or FZTC01000023_1_88 or FZTC01000034_1_29

13. (S)-3-Hydroxydodecanoyl-CoA:NAD+ oxidoreductase, EC 1.1.1.35
   NAD + (S)-3-Hydroxydodecanoyl-CoA ⇌ H+ + NADH + 3-Oxododecanoyl-CoA  (cytosol)
   Genes: FZTC01000007_1_83 or FZTC01000019_1_105 or FZTC01000022_1_258

14. Hexanoyl-CoA:acetyl-CoA C-acyltransferase, EC 2.3.1.16, 2.3.1.9
   Acetyl-CoA + Hexanoyl-CoA ⇌ CoA + 3-Oxooctanoyl-CoA  (cytosol)
   Genes: FZTC01000007_1_82 or FZTC01000019_1_107 or FZTC01000019_1_573 or FZTC01000022_1_259 or FZTC01000023_1_88 or FZTC01000034_1_29

15. (S)-Hydroxyoctanoyl-CoA:NAD+ oxidoreductase, EC 1.1.1.35
   NAD + (S)-Hydroxyoctanoyl-CoA ⇌ H+ + NADH + 3-Oxooctanoyl-CoA  (cytosol)
   Genes: FZTC01000007_1_83 or FZTC01000019_1_105 or FZTC01000022_1_258

16. rxn03796, EC 2.3.1.16, 2.3.1.9
   CoA + Benzoyl acetyl-CoA ⇌ H+ + Acetyl-CoA + Benzoyl-CoA  (cytosol)
   Genes: FZTC01000007_1_82 or FZTC01000019_1_107 or FZTC01000019_1_573 or FZTC01000022_1_259 or FZTC01000023_1_88 or FZTC01000034_1_29

17. Acyl-CoA:acetyl-CoA C-acyltransferase, EC 2.3.1.16, 2.3.1.9
   Acetyl-CoA + Acyl-CoA ⇌ CoA + 3-Oxoacyl-CoA  (cytosol)
   Genes: FZTC01000007_1_82 or FZTC01000019_1_107 or FZTC01000019_1_573 or FZTC01000022_1_259 or FZTC01000023_1_88 or FZTC01000034_1_29

18. (3S)-3-Hydroxyacyl-CoA:NAD+ oxidoreductase, EC 1.1.1.35
   NAD + (S)-3-Hydroxyacyl-CoA ⇌ H+ + NADH + 3-Oxoacyl-CoA  (cytosol)
   Genes: FZTC01000007_1_83 or FZTC01000019_1_105 or FZTC01000022_1_258

19. pyruvate ferredoxin oxidoreductase, EC 1.2.7.1
   H+ + CO2 + Acetyl-CoA + 2 Reducedferredoxin ⇌ Pyruvate + CoA + 2 Oxidizedferredoxin  (cytosol)

20. Lauroyl-CoA:acetyl-CoA C-acyltransferase, EC 2.3.1.16, 2.3.1.9
   Acetyl-CoA + Lauroyl-CoA ⇌ CoA + 3-Oxotetradecanoyl-CoA  (cytosol)
   Genes: FZTC01000007_1_82 or FZTC01000019_1_107 or FZTC01000019_1_573 or FZTC01000022_1_259 or FZTC01000023_1_88 or FZTC01000034_1_29

21. (S)-3-Hydroxytetradecanoyl-CoA:NAD+ oxidoreductase, EC 1.1.1.35
   H+ + NADH + 3-Oxotetradecanoyl-CoA → NAD + (S)-3-Hydroxytetradecanoyl-CoA  (cytosol)
   Genes: FZTC01000007_1_83 or FZTC01000019_1_105 or FZTC01000022_1_258

22. rxn07681, EC 2.3.1.16, 2.3.1.9
   Acetyl-CoA + OPC6-CoA ⇌ CoA + 3-Oxo-OPC8-CoA  (cytosol)
   Genes: FZTC01000007_1_82 or FZTC01000019_1_107 or FZTC01000019_1_573 or FZTC01000022_1_259 or FZTC01000023_1_88 or FZTC01000034_1_29

23. rxn07680, EC 1.1.1.35
   NAD + 3-Hydroxy-OPC8-CoA ⇌ H+ + NADH + 3-Oxo-OPC8-CoA  (cytosol)
   Genes: FZTC01000007_1_83 or FZTC01000019_1_105 or FZTC01000022_1_258

24. rxn07685, EC 2.3.1.16, 2.3.1.9
   Acetyl-CoA + OPC4-CoA ⇌ CoA + 3-Oxo-OPC6-CoA  (cytosol)
   Genes: FZTC01000007_1_82 or FZTC01000019_1_107 or FZTC01000019_1_573 or FZTC01000022_1_259 or FZTC01000023_1_88 or FZTC01000034_1_29

25. rxn07684, EC 1.1.1.35
   NAD + 3-Hydroxy-OPC6-CoA ⇌ H+ + NADH + 3-Oxo-OPC6-CoA  (cytosol)
   Genes: FZTC01000007_1_83 or FZTC01000019_1_105 or FZTC01000022_1_258

26. rxn07689, EC 2.3.1.16, 2.3.1.9
   Acetyl-CoA + (+)-7-Isojasmonic acid CoA ⇌ CoA + 3-Oxo-OPC4-CoA  (cytosol)
   Genes: FZTC01000007_1_82 or FZTC01000019_1_107 or FZTC01000019_1_573 or FZTC01000022_1_259 or FZTC01000023_1_88 or FZTC01000034_1_29

27. rxn07688, EC 1.1.1.35
   NAD + 3-Hydroxy-OPC4-CoA ⇌ H+ + NADH + 3-Oxo-OPC4-CoA  (cytosol)
   Genes: FZTC01000007_1_83 or FZTC01000019_1_105 or FZTC01000022_1_258

28. rxn07727, EC 2.3.1.16, 2.3.1.9
   Acetyl-CoA + (4Z,7Z,10Z,13Z,16Z,19Z)-Docosahexaenoyl-CoA ⇌ CoA + (6Z,9Z,12Z,15Z,18Z,21Z)-3-Oxotetracosahexa-6,9,12,15,18,21-enoyl-CoA  (cytosol)
   Genes: FZTC01000007_1_82 or FZTC01000019_1_107 or FZTC01000019_1_573 or FZTC01000022_1_259 or FZTC01000023_1_88 or FZTC01000034_1_29

29. rxn07743, EC 2.3.1.16, 2.3.1.9
   Acetyl-CoA + (4Z,7Z,10Z,13Z,16Z)-Docosapentaenoyl-CoA ⇌ CoA + (6Z,9Z,12Z,15Z,18Z)-3-Oxotetracosapenta-6,9,12,15,18-enoyl-CoA  (cytosol)
   Genes: FZTC01000007_1_82 or FZTC01000019_1_107 or FZTC01000019_1_573 or FZTC01000022_1_259 or FZTC01000023_1_88 or FZTC01000034_1_29

30. 7-methyl-3-oxo-6-octenoyl-CoA:acetyl-CoA C-acyltransferase, EC 2.3.1.16, 2.3.1.9
   CoA + 7-Methyl-3-oxo-6-octenoyl-CoA ⇌ Acetyl-CoA + 5-Methylhex-4-enoyl-CoA  (cytosol)
   Genes: FZTC01000007_1_82 or FZTC01000019_1_107 or FZTC01000019_1_573 or FZTC01000022_1_259 or FZTC01000023_1_88 or FZTC01000034_1_29

31. 3-methylcrotonyl-CoA:acetyl-CoA C-acyltransferase, EC 2.3.1.16, 2.3.1.9
   CoA + 5-Methyl-3-oxo-4-hexenoyl-CoA ⇌ H+ + Acetyl-CoA + Dimethylacryloyl-CoA  (cytosol)
   Genes: FZTC01000007_1_82 or FZTC01000019_1_107 or FZTC01000019_1_573 or FZTC01000022_1_259 or FZTC01000023_1_88 or FZTC01000034_1_29

32. Glycerol:NADP+ oxidoreductase, EC 1.1.1.21
   NADP + Glycerol ⇌ H+ + NADPH + D-Glyceraldehyde  (cytosol)
   Genes: FZTC01000006_1_37 or FZTC01000010_1_146 or FZTC01000010_1_87 or FZTC01000012_1_157 or FZTC01000014_1_18 or FZTC01000015_1_1 or FZTC01000015_1_780 or FZTC01000017_1_269 or FZTC01000018_1_22 or FZTC01000019_1_787 or FZTC01000022_1_271 or FZTC01000022_1_315 or FZTC01000023_1_36 or FZTC01000034_1_175 or FZTC01000034_1_176

33. butanal:NAD+ oxidoreductase (CoA-acylating), EC 1.2.1.10
   NAD + CoA + Butanal ⇌ H+ + NADH + Butyryl-CoA  (cytosol)
   Genes: FZTC01000019_1_722 or FZTC01000019_1_787 or FZTC01000022_1_317

34. butanal:NADP+ oxidoreductase (CoA-acylating), EC 1.2.1.57
   NADP + CoA + Butanal ⇌ H+ + NADPH + Butyryl-CoA  (cytosol)
   Genes: FZTC01000019_1_787

35. (R)-Mevalonate:NADP+ oxidoreductase, EC 1.1.1.2
   NADPH + Mevaldate → NADP + Mevalonic acid  (cytosol)
   Genes: FZTC01000006_1_37 or FZTC01000010_1_146 or FZTC01000010_1_87 or FZTC01000012_1_157 or FZTC01000014_1_18 or FZTC01000017_1_269 or FZTC01000018_1_22 or FZTC01000019_1_787 or FZTC01000022_1_271 or FZTC01000022_1_315 or FZTC01000023_1_36 or FZTC01000034_1_175 or FZTC01000034_1_176

36. indole-3-ethanol:NADP+ oxidoreductase, EC 1.1.1.2
   NADP + Tryptophol ⇌ H+ + NADPH + Indoleacetaldehyde  (cytosol)
   Genes: FZTC01000006_1_37 or FZTC01000010_1_146 or FZTC01000010_1_87 or FZTC01000012_1_157 or FZTC01000014_1_18 or FZTC01000017_1_269 or FZTC01000018_1_22 or FZTC01000019_1_787 or FZTC01000022_1_271 or FZTC01000022_1_315 or FZTC01000023_1_36 or FZTC01000034_1_175 or FZTC01000034_1_176

37. (S)-3-Hydroxybutanoyl-CoA hydro-lyase, EC 4.2.1.55
   (S)-3-Hydroxybutyryl-CoA ⇌ H2O + Crotonyl-CoA  (cytosol)
   Genes: FZTC01000019_1_97

38. (3R)-3-Hydroxybutanoyl-CoA hydro-lyase, EC 4.2.1.55
   (R)-3-Hydroxybutanoyl-CoA ⇌ H2O + Crotonyl-CoA  (cytosol)
   Genes: FZTC01000019_1_97

39. rxn03874, EC 4.2.1.55
   H2O + H+ + Crotonyl-CoA ⇌ 3-Hydroxybutanoyl-CoA  (cytosol)
   Genes: FZTC01000019_1_97

40. rxn02527, EC 1.1.1.-
   H+ + NADH + Butanal ⇌ NAD + n-Butanol  (cytosol)
   Genes: FZTC01000006_1_37 or FZTC01000010_1_87 or FZTC01000012_1_157 or FZTC01000014_1_18 or FZTC01000018_1_22 or FZTC01000019_1_787 or FZTC01000022_1_315 or FZTC01000023_1_36 or FZTC01000034_1_175

41. rxn02528, EC 1.1.1.2
   H+ + NADPH + Butanal ⇌ NADP + n-Butanol  (cytosol)
   Genes: FZTC01000006_1_37 or FZTC01000010_1_146 or FZTC01000010_1_87 or FZTC01000012_1_157 or FZTC01000014_1_18 or FZTC01000017_1_269 or FZTC01000018_1_22 or FZTC01000019_1_787 or FZTC01000022_1_271 or FZTC01000022_1_315 or FZTC01000023_1_36 or FZTC01000034_1_175 or FZTC01000034_1_176

42. 3alpha,7alpha,24-trihydroxy-5beta-cholestanoyl-CoA:NAD+ oxidoreductase, EC 1.1.1.35
   NAD + 3alpha,7alpha,24-Trihydroxy-5beta-cholestanoyl-CoA ⇌ H+ + NADH + 3alpha,7alpha-Dihydroxy-5beta-24-oxocholestanoyl-CoA  (cytosol)
   Genes: FZTC01000007_1_83 or FZTC01000019_1_105 or FZTC01000022_1_258

43. acetyl-CoA C-acyltransferase, putative / 3-ketoacyl-CoA thiolase, putative, EC 2.3.1.16, 2.3.1.9
   CoA + 3alpha,7alpha-Dihydroxy-5beta-24-oxocholestanoyl-CoA → Propionyl-CoA + Chenodeoxyglycocholoyl-CoA  (cytosol)
   Genes: FZTC01000007_1_82 or FZTC01000019_1_107 or FZTC01000019_1_573 or FZTC01000022_1_259 or FZTC01000023_1_88 or FZTC01000034_1_29

44. 3alpha,7alpha,12alpha,24-tetrahydroxy-5beta-cholestanoyl-CoA:NAD+ oxidoreductase, EC 1.1.1.35
   NAD + 3alpha,7alpha,12alpha,24-Tetrahydroxy-5beta-cholestanoyl-CoA ⇌ H+ + NADH + 3alpha,7alpha,12alpha-Trihydroxy-5beta-24-oxocholestanoyl-CoA  (cytosol)
   Genes: FZTC01000007_1_83 or FZTC01000019_1_105 or FZTC01000022_1_258

45. 3alpha,7alpha,12alpha,24-tetrahydroxy-5beta-cholestanoyl-CoA:NAD+ oxidoreductase, EC 1.1.1.35
   NAD + (24R,25R)-3alpha,7alpha,12alpha,24-Tetrahydroxy-5beta-cholestan-26- oyl-CoA ⇌ H+ + NADH + 3alpha,7alpha,12alpha-Trihydroxy-5beta-24-oxocholestanoyl-CoA  (cytosol)
   Genes: FZTC01000007_1_83 or FZTC01000019_1_105 or FZTC01000022_1_258

46. 6-Hydroxyhexanoate:NADP+ oxidoreductase, EC 1.1.1.2
   NADP + 6-Hydroxyhexanoate ⇌ H+ + NADPH + 6-Oxohexanoate  (cytosol)
   Genes: FZTC01000006_1_37 or FZTC01000010_1_146 or FZTC01000010_1_87 or FZTC01000012_1_157 or FZTC01000014_1_18 or FZTC01000017_1_269 or FZTC01000018_1_22 or FZTC01000019_1_787 or FZTC01000022_1_271 or FZTC01000022_1_315 or FZTC01000023_1_36 or FZTC01000034_1_175 or FZTC01000034_1_176

47. (3S)-3-Hydroxyacyl-CoA:NAD+ oxidoreductase, EC 1.1.1.35
   NAD + (Hydroxymethylphenyl)succinyl-CoA ⇌ H+ + NADH + Benzoylsuccinyl-CoA  (cytosol)
   Genes: FZTC01000007_1_83 or FZTC01000019_1_105 or FZTC01000022_1_258

48. (S)-3-hydroxyacyl-CoA:NAD+ oxidoreductase, EC 1.1.1.35
   H+ + NADH + 3-Oxoadipyl-CoA → NAD + (3S)-3-Hydroxyadipyl-CoA  (cytosol)
   Genes: FZTC01000007_1_83 or FZTC01000019_1_105 or FZTC01000022_1_258

49. 3-hydroxy-5-methylhex-4-enoyl-CoA:NAD+ oxidoreductase, EC 1.1.1.35
   NAD + 3-Hydroxy-5-methylhex-4-enoyl-CoA ⇌ H+ + NADH + 5-Methyl-3-oxo-4-hexenoyl-CoA  (cytosol)
   Genes: FZTC01000007_1_83 or FZTC01000019_1_105 or FZTC01000022_1_258

50. 3-hydroxyacyl-CoA dehydrogenase (3-oxooctadecanoyl-CoA), EC 1.1.1.35
   NAD + (S)-3-Hydroxyoctadecanoyl-CoA → H+ + NADH + 3-Oxostearoyl-CoA  (cytosol)
   Genes: FZTC01000007_1_83 or FZTC01000019_1_105 or FZTC01000022_1_258

51. 3-ketoacyl-CoA thiolase, EC 2.3.1.16, 2.3.1.9
   CoA + 3-Oxostearoyl-CoA → H+ + Acetyl-CoA + Palmitoyl-CoA  (cytosol)
   Genes: FZTC01000007_1_82 or FZTC01000019_1_107 or FZTC01000019_1_573 or FZTC01000022_1_259 or FZTC01000023_1_88 or FZTC01000034_1_29

52. 3-Hydroxy-2-methylpropanoate:NAD+ oxidoreductase, EC 1.1.1.35
   NAD + (2R)-3-hydroxy-2-methylpropanoate ⇌ H+ + NADH + (2S)-2-methyl-3-oxopropanoate  (cytosol)
   Genes: FZTC01000007_1_83 or FZTC01000019_1_105 or FZTC01000022_1_258